One subsystem of AGORA2 Acinetobacter baumannii AB 908 13, a genome-scale metabolic model of Acinetobacter baumannii AB 908 13, version 2.01: 8 reactions and 10 genes.

1. Acetoacetyl Coenzyme A:Acetate Coa-Transferase, EC 6.2.1.16
   Acetoacetate + ATP + CoA -> Acetoacetyl-CoA + AMP + Diphosphate  (cytosol)
   Genes: (B763_RS0108155 or B763_RS0115130) or (unknown gene and (B763_RS0113685 or B763_RS0115130 or B763_RS0108155))

2. Acetate Coenzyme A Ligase (ADP-Forming), EC 6.2.1.13
   ATP + CoA + Propionate -> ADP + phosphate + Propanoyl-CoA  (cytosol)
   Genes: unknown gene and B763_RS0114030

3. 2-Methylcitrate Synthase, EC 2.3.3.5
   H2O + Oxaloacetate + Propanoyl-CoA -> 2-methylcitrate(3-) + CoA + H+  (cytosol)
   Genes: B763_RS0106620

4. 2-methylcitrate dehydratase, EC 4.2.1.79
   2-methylcitrate(3-) -> (Z)-but-2-ene-1,2,3-tricarboxylate + H2O  (cytosol)
   Genes: B763_RS0106625

5. 2-Methylisocitrate Dehydratase, EC 4.2.1.99
   (Z)-but-2-ene-1,2,3-tricarboxylate + H2O <-> (2S,3R)-3-hydroxybutane-1,2,3-tricarboxylate  (cytosol)
   Genes: B763_RS0106125

6. methylisocitrate lyase, EC 4.1.3.30
   (2S,3R)-3-hydroxybutane-1,2,3-tricarboxylate <-> Pyruvate + Succinate  (cytosol)
   Genes: B763_RS0106615

7. Phosphate acetyltransferase, EC 2.3.1.8
   phosphate + Propanoyl-CoA -> CoA + Propanoyl phosphate  (cytosol)
   Genes: B763_RS0102005

8. Propionate kinase, EC 2.7.2.1
   ADP + Propanoyl phosphate <-> ATP + Propionate  (cytosol)
   Genes: B763_RS0102000

Genes: B763_RS0108155, B763_RS0115130, B763_RS0113685, B763_RS0114030, B763_RS0106625, B763_RS0106615, B763_RS0106620, B763_RS0106125, B763_RS0102000, B763_RS0102005

Subsystem: Propanoate metabolism